One subsystem of Lachnospiraceae_species_MODEL (pavan-kumar-s/community_modelling), a genome-scale metabolic model of an organism or community that the file does not name: 15 reactions and 15 genes.
The model file names no subsystems; reactions are grouped by the subsystem or pathway that their identifiers have in BiGG, VMH, KEGG or MetaCyc, so a group may be only a fragment of its pathway.

reaction | equation | compartment | EC | gene rule | PMID
D-gluconate hydro-lyase (2-dehydro-3-deoxy-D-gluconate-forming) | GLCN → H2O + 2-keto-3-deoxygluconate | cytosol | 4.2.1.140, 4.2.1.39 | Lachnospiraceae_species.CDS.130 and Lachnospiraceae_species.CDS.2363 | -
ATP:2-dehydro-3-deoxy-D-gluconate 6-phosphotransferase | ATP + 2-keto-3-deoxygluconate → ADP + H+ + 2-Keto-3-deoxy-6-phosphogluconate | cytosol | 2.7.1.45, 2.7.1.178 | Lachnospiraceae_species.CDS.1769 | -
2-dehydro-3-deoxy-D-gluconate-6-phosphate D-glyceraldehyde-3-phosphate-lyase | 2-Keto-3-deoxy-6-phosphogluconate → Pyruvate + Glyceraldehyde3-phosphate | cytosol | 4.1.2.-, 4.1.2.14 | Lachnospiraceae_species.CDS.1768 and Lachnospiraceae_species.CDS.1145 | -
sedoheptulose-7-phosphate:D-glyceraldehyde-3-phosphate glyceronetransferase | Glyceraldehyde3-phosphate + Sedoheptulose7-phosphate ⇌ D-fructose-6-phosphate + D-Erythrose4-phosphate | cytosol | 2.2.1.2 | Lachnospiraceae_species.CDS.1782 | -
Sedoheptulose-7-phosphate:D-glyceraldehyde-3-phosphate glycolaldehyde transferase | Glyceraldehyde3-phosphate + Sedoheptulose7-phosphate ⇌ ribose-5-phosphate + D-Xylulose5-phosphate | cytosol | 2.2.1.1 | Lachnospiraceae_species.CDS.1781 | -
D-ribose-5-phosphate aldose-ketose-isomerase | ribose-5-phosphate ⇌ D-Ribulose5-phosphate | cytosol | 5.3.1.6 | Lachnospiraceae_species.CDS.2022 | -
D-Ribulose-5-phosphate 3-epimerase | D-Ribulose5-phosphate ⇌ D-Xylulose5-phosphate | cytosol | 5.1.3.1 | Lachnospiraceae_species.CDS.206 | -
ATP:D-ribose-5-phosphate diphosphotransferase | ATP + ribose-5-phosphate ⇌ AMP + H+ + PRPP | cytosol | 2.7.6.1 | Lachnospiraceae_species.CDS.1318 | -
D-Ribose 1,5-phosphomutase | Ribose 1-phosphate ⇌ ribose-5-phosphate | cytosol | 5.4.2.2, 5.4.2.7 | Lachnospiraceae_species.CDS.458 | -
2-deoxy-D-ribose-5-phosphate acetaldehyde-lyase (D-glyceraldehyde-3-phosphate-forming) | deoxyribose-5-phosphate ⇌ Acetaldehyde + Glyceraldehyde3-phosphate | cytosol | 4.1.2.4 | Lachnospiraceae_species.CDS.459 | -
ATP:D-Gluconate 6-phosphotransferase | ATP + GLCN → ADP + H+ + 6-Phospho-D-gluconate | cytosol | 2.7.1.12 | Lachnospiraceae_species.CDS.2443 | -
6-Phospho-D-gluconate:NADP+ 2-oxidoreductase (decarboxylating) | NADP + 6-Phospho-D-gluconate → NADPH + CO2 + D-Ribulose5-phosphate | cytosol | 1.1.1.44, 1.1.1.351 | Lachnospiraceae_species.CDS.946 or Lachnospiraceae_species.CDS.946 | -
ATP:D-ribose 5-phosphotransferase | ATP + D-Ribose → ADP + H+ + ribose-5-phosphate | cytosol | 2.7.1.15 | Lachnospiraceae_species.CDS.255 | -
2-Deoxy-D-ribose 1-phosphate 1,5-phosphomutase | deoxyribose-1-phosphate ⇌ deoxyribose-5-phosphate | cytosol | 5.4.2.7 | Lachnospiraceae_species.CDS.458 | -
Deoxyribokinase | ADP + H+ + deoxyribose-5-phosphate ⇌ ATP + Thyminose | cytosol | 2.7.1.15 | Lachnospiraceae_species.CDS.255 | -

Subsystem: Pentose phosphate pathway